Pyrimidine catabolism in an organism or community that the file does not name
Subsystem of M13_S155.asm1 (Gibbons-Lab/2023_cdiff_venturelli), a genome-scale metabolic model of an organism or community that the file does not name. It holds 3 reactions and 3 genes.
The model file names no subsystems; reactions are grouped by the subsystem or pathway that their identifiers have in BiGG, VMH, KEGG or MetaCyc, so a group may be only a fragment of its pathway.

1. Dihydropyrimidinase (dihydrothymine), EC 3.5.2.2
   5,6-Dihydrothymine + H2O => 3-Ureidoisobutyrate + H+  (cytosol)
   Genes: M13_S155_k141_103_2 or M13_S155_k141_31_125
   Rhea 37335, 37336; MetaNetX MNXR97433

2. Beta-ureidopropionase (D-3-amino-isobutanoate forming)
   3-Ureidoisobutyrate + H2O + 2 H+ => D-3-Amino-isobutanoate + CO2 + Ammonium  (cytosol)
   Genes: M13_S155_k141_100_106
   MetaNetX MNXR96346

3. Dihydrothymin dehydrogenase (NADP), EC 1.3.1.2
   5,6-Dihydrothymine + NADP+ <=> H+ + NADPH + Thymine  (cytosol)
   MetaNetX MNXR97815